Cardiolipin Biosynthesis CL(18:2(9Z,12Z)/20:2(11Z,14Z)/22:6(4Z,7Z,10Z,13Z,16Z,19Z)/18:2(9Z,12Z)) (SMP0658079)

Organism: Rattus norvegicus
Category: Metabolite Pathway / Metabolic

Summary:
Cardiolipin (CL) is an important component of the inner mitochondrial membrane where it constitutes about 20% of the total lipid composition. It is essential for the optimal function of numerous enzymes that are involved in mitochondrial energy metabolism (Wikipedia). Cardiolipin biosynthesis occurs mainly in the mitochondria, but there also exists an alternative synthesis route for CDP-diacylglycerol that takes place in the endoplasmic reticulum. This second route may supplement this pathway. All membrane-localized enzymes are coloured dark green in the image. First, dihydroxyacetone phosphate (or glycerone phosphate) from glycolysis is used by the cytosolic enzyme glycerol-3-phosphate dehydrogenase [NAD(+)] to synthesize sn-glycerol 3-phosphate. Second, the mitochondrial outer membrane enzyme glycerol-3-phosphate acyltransferase esterifies an acyl-group to the sn-1 position of sn-glycerol 3-phosphate to form 1-acyl-sn-glycerol 3-phosphate (lysophosphatidic acid or LPA). Third, the enzyme 1-acyl-sn-glycerol-3-phosphate acyltransferase converts LPA into phosphatidic acid (PA or 1,2-diacyl-sn-glycerol 3-phosphate) by esterifying an acyl-group to the sn-2 position of the glycerol backbone. PA is then transferred to the inner mitochondrial membrane to continue cardiolipin synthesis. Fourth, magnesium-dependent phosphatidate cytidylyltransferase catalyzes the conversion of PA into CDP-diacylglycerol. Fifth, CDP-diacylglycerol--glycerol-3-phosphate 3-phosphatidyltransferase synthesizes phosphatidylglycerophosphate (PGP). Sixth, phosphatidylglycerophosphatase and protein-tyrosine phosphatase dephosphorylates PGP to form phosphatidylglycerol (PG). Last, cardiolipin synthase catalyzes the synthesis of cardiolipin by transferring a phosphatidyl group from a second CDP-diacylglycerol to PG. It requires a divalent metal cation cofactor.

References:
PMID 15057822, PMID 22673903, PMID 15489334, PMID 15632090